KBase model GCF_000022145.1: Inorganic Ion Transport and Metabolism
Organism: Anaeromyxobacter dehalogenans 2CP-1
8 reactions and 18 genes.
The model file names no subsystems; reactions are grouped by the subsystem or pathway that their identifiers have in BiGG, VMH, KEGG or MetaCyc, so a group may be only a fragment of its pathway.

1. Cadmium-translocating P-type ATPase (rxn05516_c0), EC 3.6.3.3, 3.6.3.46, 3.A.3.-.-
   H2O [cytosol] + ATP [cytosol] + Cd2+ [cytosol] => ADP [cytosol] + Phosphate [cytosol] + H+ [cytosol] + Cd2+ [extracellular space]
   Genes: A2CP1_RS18400 and A2CP1_RS18405 and A2CP1_RS15215 and A2CP1_RS18380 and A2CP1_RS06695

2. iron (II) transport via ABC system (rxn05555_c0)
   H2O [cytosol] + ATP [cytosol] + Fe2+ [extracellular space] => ADP [cytosol] + Phosphate [cytosol] + H+ [cytosol] + Fe2+ [cytosol]
   Genes: A2CP1_RS12020 and A2CP1_RS17175

3. phosphate-transporting ATPase (rxn05145_c0), EC 3.6.3.27, 3.A.1.7.-, 7.3.2.1
   H2O [cytosol] + ATP [cytosol] + Phosphate [extracellular space] <=> ADP [cytosol] + 2 Phosphate [cytosol] + H+ [cytosol]
   Genes: A2CP1_RS20885 and A2CP1_RS20895 and A2CP1_RS20890 and A2CP1_RS20880

4. zinc transport via ABC system (rxn05150_c0), EC 3.A.1.15.-, 7.2.2.s
   H2O [cytosol] + ATP [cytosol] + Zn2+ [extracellular space] => ADP [cytosol] + Phosphate [cytosol] + Zn2+ [cytosol] + H+ [cytosol]
   Genes: A2CP1_RS08160 and A2CP1_RS08165 and A2CP1_RS08170

5. sulfate-transporting ATPase (rxn05153_c0), EC 3.6.3.25
   H2O [cytosol] + ATP [cytosol] + Sulfate [extracellular space] => ADP [cytosol] + Phosphate [cytosol] + Sulfate [cytosol] + H+ [cytosol]
   Genes: A2CP1_RS11050 and A2CP1_RS11055 and A2CP1_RS11040 and A2CP1_RS11045

6. ATP phosphohydrolase (ferric-ion-transporting) (rxn05195_c0), EC 3.6.3.30, 7.2.2.e
   H2O [cytosol] + ATP [cytosol] + fe3 [extracellular space] => ADP [cytosol] + Phosphate [cytosol] + H+ [cytosol] + fe3 [cytosol]

7. Mercury (Hg+2) ABC transporter (rxn10343_c0)
   H2O [cytosol] + ATP [cytosol] + Hg2+ [cytosol] => ADP [cytosol] + Phosphate [cytosol] + H+ [cytosol] + Hg2+ [extracellular space]
   Genes: A2CP1_RS18400 and A2CP1_RS18405 and A2CP1_RS15215 and A2CP1_RS18380 and A2CP1_RS06695

8. thiosulfate transport via ABC system (rxn05176_c0), EC 3.6.3.25, 7.3.2.d
   H2O [cytosol] + ATP [cytosol] + H2S2O3 [extracellular space] => ADP [cytosol] + Phosphate [cytosol] + H+ [cytosol] + H2S2O3 [cytosol]
   Genes: A2CP1_RS11040 or A2CP1_RS11045